Cholesterol metabolism in Salmonella enterica subsp enterica serovar Agona str 37 F 02
Subsystem of AGORA2 Salmonella enterica subsp enterica serovar Agona str 37 F 02, a genome-scale metabolic model of Salmonella enterica subsp enterica serovar Agona str 37 F 02, version 2.01. It holds 5 reactions and 6 genes.

1. Dimethylallyltranstransferase (DMATT), EC 2.5.1.1
   Dimethylallyl diphosphate + Isopentenyl diphosphate → Geranyl diphosphate + Diphosphate  (cytosol)
   Genes: (WP_000348074.1 or SA37_RS15125) and unknown genes and (WP_001047354.1 or SA37_RS11405)
   Rhea 22411; KEGG R01658; MetaNetX MNXR97512

2. Geranyltranstransferase (GRTT), EC 2.5.1.10
   Geranyl diphosphate + Isopentenyl diphosphate → Farnesyl diphosphate + Diphosphate  (cytosol)
   Genes: ((WP_001047354.1 or SA37_RS11405) and unknown genes and (WP_000348074.1 or SA37_RS15125)) or (WP_000348074.1 or SA37_RS15125)
   Rhea 19364; KEGG R02003; MetaNetX MNXR99634

3. Farnesyltranstransferase (FRTT), EC 2.5.1.29
   Farnesyl diphosphate + Isopentenyl diphosphate → 2-trans,6-trans,10-trans-geranylgeranyl diphosphate(3-) + Diphosphate  (cytosol)
   Genes: SA37_RS11405 or WP_001047354.1
   MetaNetX MNXR55435

4. Farnesyltranstransferase (Trans, Trans, Cis-Geranylgeranyl Diphosphate-Generating) (FT), EC 2.5.1.-
   Farnesyl diphosphate + Isopentenyl diphosphate → Diphosphate + trans,trans,cis-Geranylgeranyl diphosphate  (cytosol)
   Genes: SA37_RS26420
   MetaNetX MNXR99666

5. Squalene epoxidase (nad[c]) (SQLE)
   proton + Nicotinamide adenine dinucleotide - reduced + O2 + squalene → (S)-2,3-epoxysqualene + Water + Nicotinamide adenine dinucleotide  (cytosol)
   Genes: WP_000826828.1
   MetaNetX MNXR4898